Lactobacillus_plantarum_WCFS1_SEED_model (yw595/SEED): Maltose and Maltodextrin Utilization
Organism: Lactiplantibacillus plantarum WCFS1
4 reactions and 11 genes.

reaction | equation | compartment | EC | gene rule | PMID
rxn01133: Acetyl-CoA:maltose O-acetyltransferase | Acetyl-CoA + Maltose => CoA + Acetyl-maltose | cytosol | 2.3.1.79 | peg.2889 | -
rxn01132: Maltose:orthophosphate 1-beta-D-glucosyltransferase | Phosphate + H+ + Maltose <=> D-Glucose + beta-D-Glucose 1-phosphate | cytosol | 2.4.1.8 | (peg.1437) or (peg.147) or (peg.2869) | -
rxn00022: alpha-D-Glucoside glucohydrolase | H2O + Maltose <=> 2 D-Glucose | cytosol | 3.2.1.20 | (peg.140) or (peg.154) or (peg.157) or (peg.2872) or (peg.2956) | -
rxn01967: beta-D-Glucose 1-phosphate 1,6-phosphomutase | beta-D-Glucose 1-phosphate <=> beta-D-Glucose 6-phosphate | cytosol | 5.4.2.6 | (peg.25) or (peg.54) | -